One carbon pool by folate - Candidatus Carsonella ruddii CE
KEGG pathway cru00670
Organism: Candidatus Carsonella ruddii CE (Prokaryotes > Bacteria > other Gammaproteobacteria > Carsonella)
The steps and any description are KEGG's general ones. This genome's genes are matched to them by orthology.
Class: Metabolism > Metabolism of cofactors and vitamins

## Reactions
* Tetrahydrofolate <=> 5,10-Methylenetetrahydrofolate. 5,10-Methylenetetrahydrofolate + Glycine + H2O <=> Tetrahydrofolate + L-Serine (R00945, EC 2.1.2.1). Catalysed by glycine hydroxymethyltransferase: glyA (A33U_031).
* 5,10-Methylenetetrahydrofolate => 5-Methyltetrahydrofolate. 5-Methyltetrahydrofolate + NAD+ <=> 5,10-Methylenetetrahydrofolate + NADH + H+ (R07168, EC 1.5.1.54). Catalysed by methylenetetrahydrofolate reductase (NADH): metF (A33U_014).
